Lysine metabolism in Bacillus cereus F837
Subsystem of AGORA2 Bacillus cereus F837, a genome-scale metabolic model of Bacillus cereus F837, version 2.01. It holds 16 reactions and 31 genes.

1. Lysine biosynthesis AAA pathway 2/AcetylCoA to Lysine (ACCOALYS2)
   N2-Acetyl-L-aminoadipyl-delta-phosphate + NADPH → N2-Acetyl-L-aminoadipate semialdehyde + NADP+ + phosphate  (cytosol)
   Genes: WP_001290630.1 or WP_000414849.1 or BCF_RS18455 or BCF_RS11915
   MetaNetX MNXR22677

2. Acetyl-L,L-diaminopimelate aminotransferase (ACEDIPIT), EC 2.6.1.-
   2-Oxoglutarate + N6-Acetyl-LL-2,6-diaminoheptanedioate ⇌ N Acetyl L 2 amino 6 oxopimelate + L-glutamate  (cytosol)
   Genes: BCF_RS19535
   MetaNetX MNXR36038

3. N6-(L-1,3-Dicarboxypropyl)-L-lysine:NAD+ oxidoreductase (SACCRPOR)
   H2O + NAD+ + L-saccharopinate(1-) ⇌ L-allysine + L-glutamate + H+ + NADH  (cytosol)
   Genes: WP_000862154.1
   MetaNetX MNXR70279

4. N2-(D-1-carboxylethyl)-L-lysine:NADP+ oxidoreductase (L-lysine-forming) (CELYSOR)
   H2O + Lysopine + NADP+ ⇌ H+ + L-lysine + NADPH + Pyruvate  (cytosol)
   Genes: WP_000360704.1 or BCF_RS15035 or BCF_RS14355 or BCF_RS01160 or BCF_RS20195 or WP_000956255.1 or WP_001041306.1 or WP_000027270.1

5. Lysine 2,3-aminomutase (EC 5.4.3.2) (LYSAM)
   L-lysine ⇌ (3S)-3,6-Diaminohexanoate  (cytosol)
   Genes: BCF_RS11335 or WP_000902136.1
   MetaNetX MNXR3345

6. lysine decarboxylase (LYSDC), EC 4.1.1.18
   H+ + L-lysine → 1,5-Diaminopentane + CO2  (cytosol)
   Genes: WP_000084880.1 or BCF_RS19285 or WP_001073001.1
   MetaNetX MNXR3346

7. L-lysine:oxygen 6-oxidoreductase (deaminating) (LYSOR)
   H2O + L-lysine + O2 → L-allysine + Hydrogen peroxide + Ammonium  (cytosol)
   Genes: BCF_RS13620

8. dihydrodipicolinate synthase (DHDPS), EC 4.3.3.7
   L-Aspartate 4-semialdehyde + Pyruvate → 2,3-Dihydrodipicolinate + 2 H2O + H+  (cytosol)
   MetaNetX MNXR1557

9. Dihydrodipicolinate reductase (NADPH), reversible (DHDPRyr), EC 1.3.1.26
   2,3-Dihydrodipicolinate + H+ + NADPH ⇌ NADP+ + 2,3,4,5-Tetrahydrodipicolinate  (cytosol)

10. D-2,6-Diaminohexanoic acid 5,6-aminomutase (DAHAM)
   D-lysine ⇌ 2,5-Diaminohexanoate  (cytosol)
   Genes: WP_000673243.1 or WP_000712929.1

11. N-acetyl-L,L-diaminopimelate deacetylase irreversible (DAPDAi)
   H2O + N6-Acetyl-LL-2,6-diaminoheptanedioate → LL-2,6-Diaminoheptanedioate + Acetate  (cytosol)
   Genes: BCF_RS19380

12. diaminopimelate epimerase (DAPE), EC 5.1.1.7
   LL-2,6-Diaminoheptanedioate ⇌ meso-2,6-Diaminoheptanedioate  (cytosol)
   Genes: WP_000077385.1 or BCF_RS24365 or WP_000361275.1
   MetaNetX MNXR1432

13. diaminopimelate decarboxylase (DAPDC), EC 4.1.1.20
   meso-2,6-Diaminoheptanedioate + H+ → CO2 + L-lysine  (cytosol)
   Genes: WP_000280656.1 or BCF_RS07075
   MetaNetX MNXR1430

14. D-Lysine:2-oxocarboxylate aminotransferase (DLYSAT)
   2-Oxocarboxylate + D-lysine ⇌ 6-amino-2-oxohexanoic acid + D-Amino acid + H+  (cytosol)
   Genes: WP_000312968.1 or WP_000648373.1

15. L-2-Amino-6-oxopimelate conversion to 2,3,4,5-Tetrahydrodipicolinate (spontaneous) (L2A6ODs)
   L-2-Amino-6-oxopimelate → H2O + H+ + 2,3,4,5-Tetrahydrodipicolinate  (cytosol)
   MetaNetX MNXR15641

16. rxn01421 (r0396)
   2-oxoadipate(2-) + NAD+ + Ammonium ⇌ 2-aminomuconate(2-) + H2O + H+ + NADH  (cytosol)
   Genes: WP_000259550.1